PHAs Metabolism in Pseudomonas putida KT2440
Subsystem of m9-EX_glc_e:2.48-EX_glcn_e:2.48-EX_fru_e:0.44Context_Model (extrevaro/e-merlin), a genome-scale metabolic model of Pseudomonas putida KT2440. It holds 129 reactions and 10 genes.
The model file names no subsystems; reactions are grouped by the subsystem or pathway that their identifiers have in BiGG, VMH, KEGG or MetaCyc, so a group may be only a fragment of its pathway.

- (R)-3-Hydroxydecanoyl-[acyl-carrier protein] + CoA ⇌ Acyl carrier protein + (R)-Hydroxydecanoyl-CoA in the cytosol. 3 Hydroxyacyl ACPCoA Transacylase, encoded by PP_1408.
- (R)-3-Hydroxydodecanoyl-[acyl-carrier protein] + CoA ⇌ Acyl carrier protein + (R)-3-Hydroxydodecanoyl-CoA in the cytosol. 3 Hydroxyacyl ACPCoA Transacylase, encoded by PP_1408.
- (R)-3-hydroxy-cis-dodec-5-enoyl-[acyl-carrier protein] + CoA ⇌ Acyl carrier protein + (R)-Hydroxydodecanoyl-5-en-CoA in the cytosol. 3 Hydroxyacyl ACPCoA Transacylase, encoded by PP_1408.
- (R)-3-Hydroxytetradecanoyl-[acyl-carrier protein] + CoA ⇌ Acyl carrier protein + (R)-3-hydroxytetradecanoyl-coa in the cytosol. 3 Hydroxyacyl ACPCoA Transacylase, encoded by PP_1408.
- (R)-3-hydroxy-cis-myristol-7-eoyl-[acyl-carrier protein] + CoA ⇌ Acyl carrier protein + (R)-3-hydroxy-cis-myristol-7-eoyl-CoA in the cytosol. 3 Hydroxyacyl ACPCoA Transacylase, encoded by PP_1408.
- (R)-3-Hydroxyhexanoyl-[acyl-carrier protein] + CoA ⇌ Acyl carrier protein + (R)-Hydroxyhexanoyl-CoA in the cytosol. 3 Hydroxyacyl ACPCoA Transacylase, encoded by PP_1408.
- (R)-3-Hydroxyoctanoyl-[acyl-carrier protein] + CoA ⇌ Acyl carrier protein + (R)-Hydroxyoctanoyl-CoA in the cytosol. 3 Hydroxyacyl ACPCoA Transacylase, encoded by PP_1408.
- Pre existent Polyhydroxyalkanoate granule + (R)-Hydroxyoctanoyl-CoA → C80 Medium chain length aliphatic Polyhydroxyalkanoate + CoA in the cytosol. Poly  3 hydroxyalkanoate  polymerase, encoded by PP_5003 or PP_5005.
- C80 Medium chain length aliphatic Polyhydroxyalkanoate + H2O → Pre existent Polyhydroxyalkanoate granule + 3 hydroxyoctanoic acid + H+ in the cytosol. Poly 3 hydroxyalkanoate depolymerase  C80, encoded by PP_5004.
- Pre existent Polyhydroxyalkanoate granule + (R)-Hydroxydecanoyl-CoA → C100 Medium chain length aliphatic Polyhydroxyalkanote + CoA in the cytosol. Poly  3 hydroxyalkanoate  polymerase, encoded by PP_5003 or PP_5005.
- C100 Medium chain length aliphatic Polyhydroxyalkanote + H2O → Pre existent Polyhydroxyalkanoate granule + 3 hydroxydecanoic acid + H+ in the cytosol. Poly 3 hydroxyalkanoate depolymerase  C100, encoded by PP_5004.
- Pre existent Polyhydroxyalkanoate granule + 3 Hydroxy 4Z decenoyl CoA → C101 Medium chain length aliphatic Polyhydroxyalkanote + CoA in the cytosol. Poly  3 hydroxyalkanoate  polymerase, encoded by PP_5003 or PP_5005.
- C101 Medium chain length aliphatic Polyhydroxyalkanote + H2O → Pre existent Polyhydroxyalkanoate granule + 3 Hydroxy 4Z decenic acid + H+ in the cytosol. Poly 3 hydroxyalkanoate depolymerase  C101, encoded by PP_5004.
- Pre existent Polyhydroxyalkanoate granule + (R)-3-Hydroxydodecanoyl-CoA → C120 Medium chain length Polyhydroxyalkanoate + CoA in the cytosol. Poly  3 hydroxyalkanoate  polymerase, encoded by PP_5003.
- C120 Medium chain length Polyhydroxyalkanoate + H2O → Pre existent Polyhydroxyalkanoate granule + 3 Hydroxydodecanoic acid + H+ in the cytosol. Poly 3 hydroxyalkanoate depolymerase  C120, encoded by PP_5004.
- Pre existent Polyhydroxyalkanoate granule + (R)-Hydroxydodecanoyl-5-en-CoA → C121 Medium chain length Polylydroxyalkanoate + CoA in the cytosol. Poly  3 hydroxyalkanoate  polymerase, encoded by PP_5003.
- C121 Medium chain length Polylydroxyalkanoate + H2O → Pre existent Polyhydroxyalkanoate granule + 3 Hydroxydodecanoic 5 en acid + H+ in the cytosol. Poly 3 hydroxyalkanoate depolymerase  C121, encoded by PP_5004.
- Pre existent Polyhydroxyalkanoate granule + 3 hydroxy 6Z dodedecenyl CoA → C121d5 Medium chain length Polyhydroxyalkanoate + CoA in the cytosol. Poly  3 hydroxyalkanoate  polymerase, encoded by PP_5003.
- C121d5 Medium chain length Polyhydroxyalkanoate + H2O → Pre existent Polyhydroxyalkanoate granule + 3 Hydroxydodecanoic 6 en acid + H+ in the cytosol. Poly 3 hydroxyalkanoate depolymerase  C121d6, encoded by PP_5004.
- Pre existent Polyhydroxyalkanoate granule + (R)-3-hydroxytetradecanoyl-coa → C140 Medium chain length Polylydroxyalkanoate + CoA in the cytosol. Poly  3 hydroxyalkanoate  polymerase, encoded by PP_5003.
- C140 Medium chain length Polylydroxyalkanoate + H2O → Pre existent Polyhydroxyalkanoate granule + 3 Hydroxytetradecanoic acid + H+ in the cytosol. Poly 3 hydroxyalkanoate depolymerase  C140, encoded by PP_5004.
- Pre existent Polyhydroxyalkanoate granule + (R)-3-hydroxy-cis-myristol-7-eoyl-CoA → C141 Medium chain length Polyhydroxyalkanoate + CoA in the cytosol. Poly  3 hydroxyalkanoate  polymerase, encoded by PP_5003.
- C141 Medium chain length Polyhydroxyalkanoate + H2O → Pre existent Polyhydroxyalkanoate granule + 3 hydroxy cis myristol 7 en + H+ in the cytosol. Poly 3 hydroxyalkanoate depolymerase  C141, encoded by PP_5004.
- Pre existent Polyhydroxyalkanoate granule + 3 hydroxy 5Z tetradecenyl CoA → C141 Medium chain length Polyhydroxyalkanoate cis 5 + CoA in the cytosol. Poly  3 hydroxyalkanoate  polymerase, encoded by PP_5003.
- C141 Medium chain length Polyhydroxyalkanoate cis 5 + H2O → Pre existent Polyhydroxyalkanoate granule + 3 hydroxy 5Z tetradecenic acid + H+ in the cytosol. Poly 3 hydroxyalkanoate depolymerase  C141, encoded by PP_5004.
- Pre existent Polyhydroxyalkanoate granule + 3 hydroxy 5Z 8Z tetradecedienyl CoA → C142 Medium chain length Polyhydroxyalkanoate + CoA in the cytosol. Poly  3 hydroxyalkanoate  polymerase, encoded by PP_5003.
- C142 Medium chain length Polyhydroxyalkanoate + H2O → Pre existent Polyhydroxyalkanoate granule + 3 hydroxy 5Z 8Z tetradecedienic acid + H+ in the cytosol. Poly 3 hydroxyalkanoate depolymerase  C142, encoded by PP_5004.
- Pre existent Polyhydroxyalkanoate granule + (R)-Hydroxyhexanoyl-CoA → C60 Medium chain length aliphatic Polyhydroxyalkanoate + CoA in the cytosol. Poly  3 hydroxyalkanoate  polymerase, encoded by PP_5003 or PP_5005.
- C60 Medium chain length aliphatic Polyhydroxyalkanoate + H2O → Pre existent Polyhydroxyalkanoate granule + 3 hydroxyhexanoic acid + H+ in the cytosol. Poly 3 hydroxyalkanoate depolymerase  C60, encoded by PP_5004.
- (R)-3-Hydroxybutyryl-CoA + Pre existent Polyhydroxyalkanoate granule → C40 Medium chain length aliphatic Polyhydroxyalcanoate + CoA in the cytosol. Poly  3 hydroxyalkanoate  polymerase  R 3 Hydroxybutanoyl CoA, encoded by PP_5003 or PP_5005.
- C40 Medium chain length aliphatic Polyhydroxyalcanoate + H2O → Pre existent Polyhydroxyalkanoate granule + (R)-3-Hydroxybutanoate + H+ in the cytosol. Poly 3 hydroxyalkanoate depolymerase  C40, encoded by PP_5004.
- Pre existent Polyhydroxyalkanoate granule + 3 Hydroxpypentoyl CoA → C50 Medium chain length aliphatic Polyhydroxyalkanoate + CoA in the cytosol. Poly  3 hydroxyalkanoate  polymerase  R 3 Hydroxypentanoyl CoA, encoded by PP_5003 or PP_5005.
- C50 Medium chain length aliphatic Polyhydroxyalkanoate + H2O → Pre existent Polyhydroxyalkanoate granule + 3 Hydroxypentanoic acid + H+ in the cytosol. Poly 3 hydroxyalkanoate depolymerase  C50, encoded by PP_5004.
- Pre existent Polyhydroxyalkanoate granule + 3 Hydroxyheptanoyl CoA → C70 Medium chain length aliphatic Polyhydroxyalkanoate + CoA in the cytosol. Poly  3 hydroxyalkanoate  polymerase  R 3 Hydroxyheptanoyl CoA, encoded by PP_5003 or PP_5005.
- C70 Medium chain length aliphatic Polyhydroxyalkanoate + H2O → Pre existent Polyhydroxyalkanoate granule + 3 hydroxyheptanoic acid + H+ in the cytosol. Poly 3 hydroxyalkanoate depolymerase  C70, encoded by PP_5004.
- Pre existent Polyhydroxyalkanoate granule + 3 Hydroxynonanoyl CoA → C90 Medium chain length aliphatic Polyhydroxyalkanoate + CoA in the cytosol. Poly  3 hydroxyalkanoate  polymerase  R 3 Hydroxynonanoyl CoA, encoded by PP_5003 or PP_5005.
- C90 Medium chain length aliphatic Polyhydroxyalkanoate + H2O → Pre existent Polyhydroxyalkanoate granule + 3 hydroxynonanoic acid + H+ in the cytosol. Poly 3 hydroxyalkanoate depolymerase  C90, encoded by PP_5004.
- Pre existent Polyhydroxyalkanoate granule + 3 Hydroxyphenyldecanoyl CoA → C100 Medium chain length phenyl Polyhydroxyalkanoate + CoA in the cytosol. Poly  3 hydroxyalkanoate  polymerase  R 3 Hydroxyphenyldecanoyl CoA, encoded by PP_5003.
- C100 Medium chain length phenyl Polyhydroxyalkanoate + H2O → Pre existent Polyhydroxyalkanoate granule + 3 Hydroxy 10 phenyldecanoic acid + H+ in the cytosol. Poly 3 hydroxyalkanoate depolymerase  Phenyl C100, encoded by PP_5004.
- Pre existent Polyhydroxyalkanoate granule + 3 Hydroxyphenylbutanoyl CoA → C40 Medium chain length phenyl Polyhydroxyalkanoate + CoA in the cytosol. Poly  3 hydroxyalkanoate  polymerase  R 3 Hydroxyphenylbutyryl CoA, encoded by PP_5003.
- C40 Medium chain length phenyl Polyhydroxyalkanoate + H2O → Pre existent Polyhydroxyalkanoate granule + 3 Hydroxyphenylbutanoic acid + H+ in the cytosol. Poly 3 hydroxyalkanoate depolymerase  Phenyl C40, encoded by PP_5004.
- Pre existent Polyhydroxyalkanoate granule + 3 Hydroxyphenylpentanoyl CoA → C50 Medium chaing length phenyl Polyhydroxyalkanoate + CoA in the cytosol. Poly  3 hydroxyalkanoate  polymerase  R 3 Hydroxyphenylpentanoyl CoA, encoded by PP_5003 or PP_5005.
- C50 Medium chaing length phenyl Polyhydroxyalkanoate + H2O → Pre existent Polyhydroxyalkanoate granule + 3 Hydroxy 5 phenylpentanoic acic + H+ in the cytosol. Poly 3 hydroxyalkanoate depolymerase  Phenyl C50, encoded by PP_5004.
- Pre existent Polyhydroxyalkanoate granule + 3 Hydroxyphenylhexanoyl CoA → C60 Medium chaing length phenyl Polyhydroxyalkanoate + CoA in the cytosol. Poly  3 hydroxyalkanoate  polymerase  R 3 Hydroxyphenylhexanoyl CoA, encoded by PP_5003.
- C60 Medium chaing length phenyl Polyhydroxyalkanoate + H2O → Pre existent Polyhydroxyalkanoate granule + 3 Hydroxy 6 phenylhexanoic acid + H+ in the cytosol. Poly 3 hydroxyalkanoate depolymerase  Phenyl C60, encoded by PP_5004.
- Pre existent Polyhydroxyalkanoate granule + 3 Hydroxyphenylheptanoyl CoA → C70 Medium chain length phenyl Polyhydroxyalkanoate + CoA in the cytosol. Poly  3 hydroxyalkanoate  polymerase  R 3 Hydroxyphenylheptanoyl CoA, encoded by PP_5003.
- C70 Medium chain length phenyl Polyhydroxyalkanoate + H2O → Pre existent Polyhydroxyalkanoate granule + 3 Hydroxy 7 phenylheptanoic acid + H+ in the cytosol. Poly 3 hydroxyalkanoate depolymerase  Phenyl C70, encoded by PP_5004.
- Pre existent Polyhydroxyalkanoate granule + 3 Hydroxyphenyloctanoyl CoA → C80 Medium chain length phenyl Polyhydroxyalkanoate + CoA in the cytosol. Poly  3 hydroxyalkanoate  polymerase  R 3 Hydroxyphenyloctanoyl CoA, encoded by PP_5003.
- C80 Medium chain length phenyl Polyhydroxyalkanoate + H2O → Pre existent Polyhydroxyalkanoate granule + 3 Hydroxy 8 phenyloctanoic acid + H+ in the cytosol. Poly 3 hydroxyalkanoate depolymerase  Phenyl C80, encoded by PP_5004.
- Pre existent Polyhydroxyalkanoate granule + 3 Hydroxyphenylnonanoyl CoA → C90 Medium chain length phenyl Polyhydroxyalkanoate + CoA in the cytosol. Poly  3 hydroxyalkanoate  polymerase  R 3 Hydroxyphenylnonanoyl CoA, encoded by PP_5003.
- C90 Medium chain length phenyl Polyhydroxyalkanoate + H2O → Pre existent Polyhydroxyalkanoate granule + 3 Hydroxy 9 phenylnonanoic acid + H+ in the cytosol. Poly 3 hydroxyalkanoate depolymerase  Phenyl C90, encoded by PP_5004.
- Pre existent Polyhydroxyalkanoate granule + 3 Hydroxy 4 acetylthiobutanyl CoA → C40 Medium chain length acetylthio Polyhydroxyalkanoate + CoA in the cytosol. Poly  3 hydroxyalkanoate  polymerase  R 3 Hydroxyacetylthiobutanoyl CoA, encoded by PP_5003 or PP_5005.
- C40 Medium chain length acetylthio Polyhydroxyalkanoate + H2O → Pre existent Polyhydroxyalkanoate granule + 3 Hydroxy 4 acetylthiobutanoic acid + H+ in the cytosol. Poly 3 hydroxyalkanoate depolymerase  Acetylthio C40, encoded by PP_5004.
- Pre existent Polyhydroxyalkanoate granule + 3 Hydroxy 6 acetylthiohexanoyl CoA → C60 Medium chain length acetylthio Polyhydroxyalkanoate + CoA in the cytosol. Poly  3 hydroxyalkanoate  polymerase  R 3 Hydroxyacetylthiohexanoyl CoA, encoded by PP_5003 or PP_5005.
- C60 Medium chain length acetylthio Polyhydroxyalkanoate + H2O → Pre existent Polyhydroxyalkanoate granule + 3 Hydroxy 6acetylthiohexanoic acid + H+ in the cytosol. Poly 3 hydroxyalkanoate depolymerase  Acetylthio C60, encoded by PP_5004.
- 3 Hydroxy 6acetylthiohexanoic acid + ATP C10H12N5O13P3 + CoA → 3 Hydroxy 6 acetylthiohexanoyl CoA + AMP C10H12N5O7P + Diphosphate in the cytosol. R 3 Hydroxyacid Acyl CoA Synthetase  Acetylthio C60, encoded by PP_4549 or PP_4550.
- 3 Hydroxy 6 acetylthiohexanoyl CoA ⇌ 6 acetylthiohex 2 enoyl CoA + H2O in the cytosol. 3 hydroxyacyl Coa dehydratase   3R  3 hydroxy 6 acetylthiohexanoyl CoA, encoded by PP_4552 or PP_4817.
- 3 Hydroxy 6 acetylthiohexanoyl CoA + H2O → 3 Hydroxy 6acetylthiohexanoic acid + CoA + H+ in the cytosol. R hydroxy acetylthio acyl CoA thioesterase  Acetylthio C60, encoded by PP_4762.
- 3 Hydroxy 4 acetylthiobutanoic acid + ATP C10H12N5O13P3 + CoA → 3 Hydroxy 4 acetylthiobutanyl CoA + AMP C10H12N5O7P + Diphosphate in the cytosol. R 3 Hydroxyacid Acyl CoA Synthetase  Acetylthio C40, encoded by PP_4549 or PP_4550.
- 3 Hydroxy 4 acetylthiobutanyl CoA ⇌ 4 acetylthiobut 2 enoyl CoA + H2O in the cytosol. 3 hydroxyacyl Coa dehydratase   3R  3 hydroxy 4 acetylthiobutanoyl CoA, encoded by PP_4817.
- 3 Hydroxy 4 acetylthiobutanyl CoA + H2O → 3 Hydroxy 4 acetylthiobutanoic acid + CoA + H+ in the cytosol. R hydroxy acetylthio acyl CoA thioesterase  Acetylthio C40, encoded by PP_4762.
- 3 Hydroxy 9 phenylnonanoic acid + ATP C10H12N5O13P3 + CoA → 3 Hydroxyphenylnonanoyl CoA + AMP C10H12N5O7P + Diphosphate in the cytosol. R 3 Hydroxyacid Acyl CoA Synthetase  Phenyl C90, encoded by PP_4549 or PP_4550.
- 3 Hydroxyphenylnonanoyl CoA ⇌ H2O + Phenyl nona 2 enoyl CoA in the cytosol. 3 hydroxyacyl Coa dehydratase   3R  3 hydroxyphenylnonanoyl CoA, encoded by PP_4552 or PP_4817.
- 3 Hydroxyphenylnonanoyl CoA + H2O → 3 Hydroxy 9 phenylnonanoic acid + CoA + H+ in the cytosol. R hydroxy phenyl acyl CoA thioesterase  Phenyl C90, encoded by PP_4762.
- 3 Hydroxy 8 phenyloctanoic acid + ATP C10H12N5O13P3 + CoA → 3 Hydroxyphenyloctanoyl CoA + AMP C10H12N5O7P + Diphosphate in the cytosol. R 3 Hydroxyacid Acyl CoA Synthetase  Phenyl C80, encoded by PP_4549 or PP_4550.
- 3 Hydroxyphenyloctanoyl CoA ⇌ H2O + Phenyl octa 2 enoyl CoA in the cytosol. 3 hydroxyacyl Coa dehydratase   3R  3 hydroxyphenyloctanoyl CoA, encoded by PP_4552 or PP_4817.
- 3 Hydroxyphenyloctanoyl CoA + H2O → 3 Hydroxy 8 phenyloctanoic acid + CoA + H+ in the cytosol. R hydroxy phenyl acyl CoA thioesterase  Phenyl C80, encoded by PP_4762.
- 3 Hydroxy 7 phenylheptanoic acid + ATP C10H12N5O13P3 + CoA → 3 Hydroxyphenylheptanoyl CoA + AMP C10H12N5O7P + Diphosphate in the cytosol. R 3 Hydroxyacid Acyl CoA Synthetase  Phenyl C70, encoded by PP_4549 or PP_4550.
- 3 Hydroxyphenylheptanoyl CoA ⇌ H2O + Phenyl hepta 2 enoyl CoA in the cytosol. 3 hydroxyacyl Coa dehydratase   3R  3 hydroxyphenylheptanoyl CoA, encoded by PP_4552 or PP_4817.
- 3 Hydroxyphenylheptanoyl CoA + H2O → 3 Hydroxy 7 phenylheptanoic acid + CoA + H+ in the cytosol. R hydroxy phenyl acyl CoA thioesterase  Phenyl C70, encoded by PP_4762.
- 3 Hydroxy 6 phenylhexanoic acid + ATP C10H12N5O13P3 + CoA → 3 Hydroxyphenylhexanoyl CoA + AMP C10H12N5O7P + Diphosphate in the cytosol. R 3 Hydroxyacid Acyl CoA Synthetase  Phenyl C60, encoded by PP_4549 or PP_4550.
- 3 Hydroxyphenylhexanoyl CoA ⇌ H2O + Phenyl hexa 2 enoyl CoA in the cytosol. 3 hydroxyacyl Coa dehydratase   3R  3 hydroxyphenylhexanoyl CoA, encoded by PP_4552 or PP_4817.
- 3 Hydroxyphenylhexanoyl CoA + H2O → 3 Hydroxy 6 phenylhexanoic acid + CoA + H+ in the cytosol. R hydroxy phenyl acyl CoA thioesterase  Phenyl C60, encoded by PP_4762.
- 3 Hydroxy 5 phenylpentanoic acic + ATP C10H12N5O13P3 + CoA → 3 Hydroxyphenylpentanoyl CoA + AMP C10H12N5O7P + Diphosphate in the cytosol. R 3 Hydroxyacid Acyl CoA Synthetase  Phenyl C50, encoded by PP_4549 or PP_4550.
- 3 Hydroxyphenylpentanoyl CoA ⇌ H2O + Phenyl pent 2 enoyl CoA in the cytosol. 3 hydroxyacyl Coa dehydratase   3R  3 hydroxyphenylpentanoyl CoA, encoded by PP_4552 or PP_4817.
- 3 Hydroxyphenylpentanoyl CoA + H2O → 3 Hydroxy 5 phenylpentanoic acic + CoA + H+ in the cytosol. R hydroxy phenyl acyl CoA thioesterase  Phenyl C50, encoded by PP_4762.
- 3 Hydroxyphenylbutanoic acid + ATP C10H12N5O13P3 + CoA → 3 Hydroxyphenylbutanoyl CoA + AMP C10H12N5O7P + Diphosphate in the cytosol. R 3 Hydroxyacid Acyl CoA Synthetase  Phenyl C40, encoded by PP_4549 or PP_4550.
- 3 Hydroxyphenylbutanoyl CoA ⇌ H2O + 4 Phenyl but 2 enoyl CoA in the cytosol. 3 hydroxyacyl Coa dehydratase   3R  3 hydroxyphenylbutanoyl CoA, encoded by PP_4817.
- 3 Hydroxyphenylbutanoyl CoA + H2O → 3 Hydroxyphenylbutanoic acid + CoA + H+ in the cytosol. R hydroxy phenyl acyl CoA thioesterase  Phenyl C40, encoded by PP_4762.
- 3 Hydroxy 10 phenyldecanoic acid + ATP C10H12N5O13P3 + CoA → 3 Hydroxyphenyldecanoyl CoA + AMP C10H12N5O7P + Diphosphate in the cytosol. R 3 Hydroxyacid Acyl CoA Synthetase  Phenyl C100, encoded by PP_4549 or PP_4550.
- 3 Hydroxyphenyldecanoyl CoA ⇌ H2O + Phenyl deca 2 enoyl CoA in the cytosol. 3 hydroxyacyl Coa dehydratase   3R  3 hydroxyphenyldecanoyl CoA, encoded by PP_4817.
- 3 Hydroxyphenyldecanoyl CoA + H2O → 3 Hydroxy 10 phenyldecanoic acid + CoA + H+ in the cytosol. R hydroxy phenyl acyl CoA thioesterase  Phenyl C100, encoded by PP_4762.
- 3 hydroxynonanoic acid + ATP C10H12N5O13P3 + CoA → 3 Hydroxynonanoyl CoA + AMP C10H12N5O7P + Diphosphate in the cytosol. R 3 Hydroxyacid Acyl CoA Synthetase  C90, encoded by PP_0763 or PP_4549 or PP_4550.
- 3 Hydroxynonanoyl CoA ⇌ H2O + Nona 2 enoyl CoA in the cytosol. 3 hydroxyacyl Coa dehydratase   3R  3 hydroxynonanoyl CoA, encoded by PP_4552 or PP_4817.
- 3 Hydroxynonanoyl CoA + H2O → 3 hydroxynonanoic acid + CoA + H+ in the cytosol. R hydroxy acyl CoA thioesterase  C90, encoded by PP_4762.
- 3 hydroxyheptanoic acid + ATP C10H12N5O13P3 + CoA → 3 Hydroxyheptanoyl CoA + AMP C10H12N5O7P + Diphosphate in the cytosol. R 3 Hydroxyacid Acyl CoA Synthetase  C70, encoded by PP_0763 or PP_4549 or PP_4550.
- 3 Hydroxyheptanoyl CoA ⇌ H2O + Hep 2 enoyl CoA in the cytosol. 3 hydroxyacyl Coa dehydratase   3R  3 hydroxyheptanoyl CoA, encoded by PP_4552 or PP_4817.
- 3 Hydroxyheptanoyl CoA + H2O → 3 hydroxyheptanoic acid + CoA + H+ in the cytosol. R hydroxy acyl CoA thioesterase  C70, encoded by PP_4762.
- 3 Hydroxypentanoic acid + ATP C10H12N5O13P3 + CoA → 3 Hydroxpypentoyl CoA + AMP C10H12N5O7P + Diphosphate in the cytosol. R 3 Hydroxyacid Acyl CoA Synthetase  C50, encoded by PP_0763 or PP_4549 or PP_4550.
- 3 Hydroxpypentoyl CoA ⇌ H2O + Pent-2-enoyl-CoA in the cytosol. 3 hydroxyacyl Coa dehydratase   3R  3 hydroxypentanoyl CoA, encoded by PP_4552 or PP_4817.
- 3 Hydroxpypentoyl CoA + H2O → 3 Hydroxypentanoic acid + CoA + H+ in the cytosol. R hydroxy acyl CoA thioesterase  C50, encoded by PP_4762.
- ATP C10H12N5O13P3 + (R)-3-Hydroxybutanoate + CoA → (R)-3-Hydroxybutyryl-CoA + AMP C10H12N5O7P + Diphosphate in the cytosol. R 3 Hydroxyacid Acyl CoA Synthetase  C40, encoded by PP_0763 or PP_4549 or PP_4550.
- 3 hydroxyhexanoic acid + ATP C10H12N5O13P3 + CoA → (R)-Hydroxyhexanoyl-CoA + AMP C10H12N5O7P + Diphosphate in the cytosol. R 3 Hydroxyacid Acyl CoA Synthetase  C60, encoded by PP_0763 or PP_4549 or PP_4550.
- (R)-Hydroxyhexanoyl-CoA ⇌ H2O + Trans-Hex-2-enoyl-CoA in the cytosol. 3 hydroxyacyl Coa dehydratase   3R  3 hydroxyhexanoyl CoA, encoded by PP_4552 or PP_4817.
- (R)-Hydroxyhexanoyl-CoA + H2O → 3 hydroxyhexanoic acid + CoA + H+ in the cytosol. R hydroxy acyl CoA thioesterase  C60, encoded by PP_4762.
- 3 hydroxy 5Z 8Z tetradecedienic acid + ATP C10H12N5O13P3 + CoA → 3 hydroxy 5Z 8Z tetradecedienyl CoA + AMP C10H12N5O7P + Diphosphate in the cytosol. R 3 Hydroxyacid Acyl CoA Synthetase  C142, encoded by PP_0763 or PP_4549 or PP_4550.
- 3 hydroxy 5Z 8Z tetradecedienyl CoA ⇌ H2O + Trans cis cis tetradec 2 5 8 trienoyl CoA in the cytosol. 3 hydroxyacyl Coa dehydratase   3R  3 hydroxy 5Z 8Z  tetradecedienyl CoA, encoded by PP_4817.
- 3 hydroxy 5Z 8Z tetradecedienyl CoA + H2O → 3 hydroxy 5Z 8Z tetradecedienic acid + CoA + H+ in the cytosol. R hydroxy acyl CoA thioesterase  C142, encoded by PP_4762.
- 3 hydroxy 5Z tetradecenic acid + ATP C10H12N5O13P3 + CoA → 3 hydroxy 5Z tetradecenyl CoA + AMP C10H12N5O7P + Diphosphate in the cytosol. R 3 Hydroxyacid Acyl CoA Synthetase  C141, encoded by PP_0763 or PP_4549 or PP_4550.
- 3 hydroxy 5Z tetradecenyl CoA ⇌ H2O + Trans cis tetradeca 2 5 dienoyl CoA in the cytosol. 3 hydroxyacyl Coa dehydratase   3R  3 hydroxy  5Z  tetradecenyl CoA, encoded by PP_4817.
- 3 hydroxy 5Z tetradecenyl CoA + H2O → 3 hydroxy 5Z tetradecenic acid + CoA + H+ in the cytosol. R hydroxy acyl CoA thioesterase  C141, encoded by PP_4762.
- 3 hydroxy cis myristol 7 en + ATP C10H12N5O13P3 + CoA → (R)-3-hydroxy-cis-myristol-7-eoyl-CoA + AMP C10H12N5O7P + Diphosphate in the cytosol. R 3 Hydroxyacid Acyl CoA Synthetase  C141, encoded by PP_0763 or PP_4549 or PP_4550.
- (R)-3-hydroxy-cis-myristol-7-eoyl-CoA ⇌ H2O + Trans cis tetradeca 2 7 dienoyl CoA in the cytosol. 3 hydroxyacyl Coa dehydratase   3R  3 hydroxy  7Z  tetradecenyl CoA, encoded by PP_4817.
- (R)-3-hydroxy-cis-myristol-7-eoyl-CoA + H2O → 3 hydroxy cis myristol 7 en + CoA + H+ in the cytosol. R hydroxy acyl CoA thioesterase  C141, encoded by PP_4762.
- 3 Hydroxytetradecanoic acid + ATP C10H12N5O13P3 + CoA → (R)-3-hydroxytetradecanoyl-coa + AMP C10H12N5O7P + Diphosphate in the cytosol. R 3 Hydroxyacid Acyl CoA Synthetase  C140, encoded by PP_0763 or PP_4549 or PP_4550.
- (R)-3-hydroxytetradecanoyl-coa ⇌ H2O + Trans-Tetradec-2-enoyl-CoA in the cytosol. 3 hydroxyacyl Coa dehydratase   3R  3 hydroxytetradecanoyl CoA, encoded by PP_4817.
- (R)-3-hydroxytetradecanoyl-coa + H2O → 3 Hydroxytetradecanoic acid + CoA + H+ in the cytosol. R hydroxy acyl CoA thioesterase  C140, encoded by PP_4762.
- 3 Hydroxydodecanoic 6 en acid + ATP C10H12N5O13P3 + CoA → 3 hydroxy 6Z dodedecenyl CoA + AMP C10H12N5O7P + Diphosphate in the cytosol. R 3 Hydroxyacid Acyl CoA Synthetase  C121d6, encoded by PP_0763 or PP_4549 or PP_4550.
- 3 hydroxy 6Z dodedecenyl CoA ⇌ Trans cis dodedec 2 6 dienoyl CoA + H2O in the cytosol. 3 hydroxyacyl Coa dehydratase   R  3 hydroxy  6Z  dodedecenyl CoA, encoded by PP_4817.
- 3 hydroxy 6Z dodedecenyl CoA + H2O → 3 Hydroxydodecanoic 6 en acid + CoA + H+ in the cytosol. R hydroxy acyl CoA thioesterase  C121d6, encoded by PP_4762.
- 3 Hydroxydodecanoic 5 en acid + ATP C10H12N5O13P3 + CoA → (R)-Hydroxydodecanoyl-5-en-CoA + AMP C10H12N5O7P + Diphosphate in the cytosol. R 3 Hydroxyacid Acyl CoA Synthetase  C121, encoded by PP_0763 or PP_4549 or PP_4550.
- (R)-Hydroxydodecanoyl-5-en-CoA ⇌ Trans cis dodedeca 2 5 dienoyl CoA + H2O in the cytosol. 3 hydroxyacyl Coa dehydratase   3R  3 hydroxy  5Z  dodedecenyl CoA, encoded by PP_4817.
- (R)-Hydroxydodecanoyl-5-en-CoA + H2O → 3 Hydroxydodecanoic 5 en acid + CoA + H+ in the cytosol. R hydroxy acyl CoA thioesterase  C121, encoded by PP_4762.
- 3 Hydroxydodecanoic acid + ATP C10H12N5O13P3 + CoA → (R)-3-Hydroxydodecanoyl-CoA + AMP C10H12N5O7P + Diphosphate in the cytosol. R 3 Hydroxyacid Acyl CoA Synthetase  C120, encoded by PP_0763 or PP_4549 or PP_4550.
- (R)-3-Hydroxydodecanoyl-CoA ⇌ Trans-Dodec-2-enoyl-CoA + H2O in the cytosol. 3 hydroxyacyl Coa dehydratase   3R  3 hydroxydodecanoyl CoA, encoded by PP_4817.
- (R)-3-Hydroxydodecanoyl-CoA + H2O → 3 Hydroxydodecanoic acid + CoA + H+ in the cytosol. R hydroxy acyl CoA thioesterase  C120, encoded by PP_4762.
- 3 Hydroxy 4Z decenic acid + ATP C10H12N5O13P3 + CoA → 3 Hydroxy 4Z decenoyl CoA + AMP C10H12N5O7P + Diphosphate in the cytosol. R 3 Hydroxyacid Acyl CoA Synthetase  C101, encoded by PP_0763 or PP_4549 or PP_4550.
- 3 Hydroxy 4Z decenoyl CoA ⇌ 2 trans 4 cis decadienoyl CoA + H2O in the cytosol. 3 hydroxyacyl Coa dehydratase   R  3 hydroxy  4Z  decenyl CoA, encoded by PP_4817.
- 3 Hydroxy 4Z decenoyl CoA + H2O → 3 Hydroxy 4Z decenic acid + CoA + H+ in the cytosol. R hydroxy phenyl acyl CoA thioesterase  C101, encoded by PP_4762.
- 3 hydroxydecanoic acid + ATP C10H12N5O13P3 + CoA → (R)-Hydroxydecanoyl-CoA + AMP C10H12N5O7P + Diphosphate in the cytosol. R 3 Hydroxyacid Acyl CoA Synthetase  C100, encoded by PP_0763 or PP_4549 or PP_4550.
- (R)-Hydroxydecanoyl-CoA ⇌ Trans-Dec-2-enoyl-CoA + H2O in the cytosol. 3 hydroxyacyl Coa dehydratase   3R  3 hydroxydecanoyl CoA, encoded by PP_4817.
- (R)-Hydroxydecanoyl-CoA + H2O → 3 hydroxydecanoic acid + CoA + H+ in the cytosol. R hydroxy acyl CoA thioesterase  C100, encoded by PP_4762.
- 3 hydroxyoctanoic acid + ATP C10H12N5O13P3 + CoA → (R)-Hydroxyoctanoyl-CoA + AMP C10H12N5O7P + Diphosphate in the cytosol. R 3 Hydroxyacid Acyl CoA Synthetase  C80, encoded by PP_0763 or PP_4549 or PP_4550.
- (R)-Hydroxyoctanoyl-CoA ⇌ H2O + Trans-Oct-2-enoyl-CoA in the cytosol. 3 hydroxyacyl Coa dehydratase   3R  3 hydroxyoctanoyl CoA, encoded by PP_4552 or PP_4817.
- (R)-Hydroxyoctanoyl-CoA + H2O → 3 hydroxyoctanoic acid + CoA + H+ in the cytosol. R hydroxy acyl CoA thioesterase  C80, encoded by PP_4762.
- 3 Hydroxy 4 acetylthiobutanyl CoA + H2O → 3 Hydroxy 4 acetylthiobutanoic acid + CoA + H+ in the cytosol. 3 Hydroxy 4 Acetylthiobutanoyl CoA Hydrolase, encoded by PP_4762.
- 3 Hydroxyhexadecanoic acid + ATP C10H12N5O13P3 + CoA → 3 Hydroxyhexadecanoyl CoA + AMP C10H12N5O7P + Diphosphate in the cytosol. R 3 Hydroxyacid Acyl CoA Synthetase  C160, encoded by PP_0763 or PP_4549 or PP_4550.
- 3 Hydroxyhexadecanoyl CoA ⇌ H2O + Trans-Hexadec-2-enoyl-CoA in the cytosol. 3 hydroxyacyl Coa dehydratase   3R  3 hydroxyhexadecanoyl CoA, encoded by PP_4817.
- 3 Hydroxyhexadecanoyl CoA + H2O → 3 Hydroxyhexadecanoic acid + CoA + H+ in the cytosol. R hydroxy acyl CoA thioesterase  C160, encoded by PP_4762.